Glycerophospholipid metabolism in Staphylococcus caprae C87
Subsystem of AGORA2 Staphylococcus caprae C87, a genome-scale metabolic model of Staphylococcus caprae C87, version 2.01. It holds 161 reactions and 23 genes.

reaction | equation | compartment | EC | gene rule | PMID
14-methyl-hexa-decanoyl-ACP[acyl-carrier-protein] transferase | 14-methyl-hexa-decanoyl-ACP + Coenzyme A ⇌ acyl carrier protein + fa12coa,Anteiso-C17:0 CoA Anteisoheptadecanoyl-CoA | cytosol | 2.3.1.180 | g.1456.peg.2140 | -
2-methylbutanoyl-CoA[acyl-carrier-protein] transferase | 2-methylbutanoyl-CoA(4-) + acyl carrier protein ⇌ 2-methylbutanoyl-ACP,2-methylbutyryl-ACP + Coenzyme A | cytosol | 2.3.1.180 | g.1456.peg.2140 | -
12-methyl-tetra-decanoyl-ACP[acyl-carrier-protein] transferase | 12-methyl-tetra-decanoyl-ACP + Coenzyme A ⇌ acyl carrier protein + fa4coa,Anteiso-C15:0 CoA Anteisopentadecanoyl-CoA | cytosol | 2.3.1.180 | g.1456.peg.2140 | -
2-methylpropionyl-CoA[acyl-carrier-protein] transferase | acyl carrier protein + isobutyryl-CoA(4-) ⇌ 2-methylpropionyl-ACP,isobutyryl-ACP + Coenzyme A | cytosol | 2.3.1.180 | g.1456.peg.2140 | -
14-methyl-pentadecanoyl-ACP[acyl-carrier-protein] transferase | 14-methyl-pentadecanoyl-ACP + Coenzyme A ⇌ acyl carrier protein + fa6coa,Iso-C16:0 CoA Isohexadecanoyl-CoA | cytosol | 2.3.1.180 | g.1456.peg.2140 | -
15-methyl-hexa-decanoyl-ACP[acyl-carrier-protein] transferase | 15-methyl-hexa-decanoyl-ACP + Coenzyme A ⇌ acyl carrier protein + fa11coa, Iso-C17:0 CoA Isoheptadecanoyl-CoA | cytosol | 2.3.1.180 | g.1456.peg.2140 | -
13-methyl-tetra-decanoyl-ACP[acyl-carrier-protein] transferase | 13-methyl-tetra-decanoyl-ACP + Coenzyme A ⇌ acyl carrier protein + fa3coa,Iso-C15:0 CoA Isopentadecanoyl-CoA | cytosol | 2.3.1.180 | g.1456.peg.2140 | -
12-methyl-tridecanoyl-ACP[acyl-carrier-protein] transferase | 12-methyl-tridecanoyl-ACP + Coenzyme A ⇌ acyl carrier protein + fa1coa,Iso-C14:0 CoA Isotetradecanoyl-CoA | cytosol | 2.3.1.180 | g.1456.peg.2140 | -
3-methylbutanoyl-CoA[acyl-carrier-protein] transferase | acyl carrier protein + Isovaleryl-CoA ⇌ 3-methylbutanoyl-ACP,isovaleryl-ACP + Coenzyme A | cytosol | 2.3.1.180 | g.1456.peg.2140 | -
hexadecanoyl-ACP[acyl-carrier-protein] transferase | Coenzyme A + Palmitoyl-ACP (n-C16:0ACP) ⇌ acyl carrier protein + Palmitoyl-CoA (n-C16:0CoA) | cytosol | 2.3.1.180 | g.1456.peg.2140 | -
stearyl-ACP[acyl-carrier-protein] transferase | Coenzyme A + Octadecanoyl-ACP (n-C18:0ACP) ⇌ acyl carrier protein + Stearoyl-CoA (n-C18:0CoA) | cytosol | 2.3.1.180 | g.1456.peg.2140 | -
tetradecanoyl-ACP[acyl-carrier-protein] transferase | Coenzyme A + Myristoyl-ACP (n-C14:0ACP) ⇌ acyl carrier protein + Tetradecanoyl-CoA (n-C14:0CoA) | cytosol | 2.3.1.180 | g.1456.peg.2140 | -
myristoyl-1-acylglycerol-3-phosphate O-acyltransferase | 1-tetradecanoyl-sn-glycerol 3-phosphate + Tetradecanoyl-CoA (n-C14:0CoA) → Coenzyme A + 1,2-ditetradecanoyl-sn-glycerol 3-phosphate | cytosol | 2.3.1.51 | g.1456.peg.612 | -
CDP-diacylglycerol synthetase (n-C14:0) | CTP + proton + 1,2-ditetradecanoyl-sn-glycerol 3-phosphate → CDP-1,2-ditetradecanoylglycerol + Diphosphate | cytosol | 2.7.7.41 | g.1456.peg.2005 | -
Phosphatidylglycerol synthase (n-C14:0) | CDP-1,2-ditetradecanoylglycerol + Glycerol 3-phosphate → CMP + proton + Phosphatidylglycerophosphate (ditetradecanoyl, n-C14:0) | cytosol | 2.7.8.5 | g.1456.peg.2291 | -
stearoyl-1-acylglycerol-3-phosphate O-acyltransferase | 1-octadecanoyl-sn-glycerol 3-phosphate + Stearoyl-CoA (n-C18:0CoA) → Coenzyme A + 1,2-dioctadecanoyl-sn-glycerol 3-phosphate | cytosol | 2.3.1.51 | g.1456.peg.612 | -
CDP-diacylglycerol synthetase (n-C18:0) | CTP + proton + 1,2-dioctadecanoyl-sn-glycerol 3-phosphate → CDP-1,2-dioctadecanoylglycerol + Diphosphate | cytosol | 2.7.7.41 | g.1456.peg.2005 | -
Phosphatidylglycerol synthase (n-C18:0) | CDP-1,2-dioctadecanoylglycerol + Glycerol 3-phosphate → CMP + proton + Phosphatidylglycerophosphate (dioctadecanoyl, n-C18:0) | cytosol | 2.7.8.5 | g.1456.peg.2291 | -
phosphatidylglycerol phosphate phosphatase (n-C18:0) | Water + Phosphatidylglycerophosphate (dioctadecanoyl, n-C18:0) → Phosphatidylglycerol (dioctadecanoyl, n-C18:0) + hydrogenphosphate | cytosol | 3.1.3.27 | - | -
stearoyl-cardiolipin synthase | 2 Phosphatidylglycerol (dioctadecanoyl, n-C18:0) ⇌ cardiolipin (tetraoctadecanoyl, n-C18:0) + Glycerol | cytosol | 2.7.8.- | g.1456.peg.2258 or g.1456.peg.736 | -
myristoyl-cardiolipin synthase | 2 Phosphatidylglycerol (ditetradecanoyl, n-C14:0) ⇌ cardiolipin (tetratetradecanoyl, n-C14:0) + Glycerol | cytosol | 2.7.8.- | g.1456.peg.736 or g.1456.peg.2258 | -
palmitoyl-cardiolipin synthase | 2 Phosphatidylglycerol (dihexadecanoyl, n-C16:0) ⇌ cardiolipin (tetrahexadecanoyl, n-C16:0) + Glycerol | cytosol | 2.7.8.- | g.1456.peg.2258 or g.1456.peg.736 | -
anteisopentadecanoyl-cardiolipin synthase | 2 Phosphatidylglycerol (12-methyl-tetradecanoyl, anteiso-C15) ⇌ cardiolipin (12-methyl-tetradecanoyl, anteiso-C15) + Glycerol | cytosol | 2.7.8.- | g.1456.peg.736 or g.1456.peg.2258 | -
anteisoheptadecanoyl-cardiolipin synthase | 2 Phosphatidylglycerol (14-methyl-hexadecanoyl, anteiso-C17) ⇌ cardiolipin (14-methyl-hexadecanoyl, anteiso-C17) + Glycerol | cytosol | 2.7.8.- | g.1456.peg.2258 or g.1456.peg.736 | -
isotetradecanoyl-cardiolipin synthase | 2 Phosphatidylglycerol (12-methyltridecanoyl, iso-C14) ⇌ cardiolipin (12-methyl-tridecanoyl, iso-C14) + Glycerol | cytosol | 2.7.8.- | g.1456.peg.2258 or g.1456.peg.736 | -
isopentadecanoyl-cardiolipin synthase | 2 Phosphatidylglycerol (13-methyltetradecanoyl, iso-C15) ⇌ cardiolipin (13-methyl-tetradecanoyl, iso-C15) + Glycerol | cytosol | 2.7.8.- | g.1456.peg.2258 or g.1456.peg.736 | -
isohexadecanoyl-cardiolipin synthase | 2 Phosphatidylglycerol (14-methylpentadecanoyl, iso-C16) ⇌ cardiolipin (14-methyl-pentadecanoyl, iso-C16) + Glycerol | cytosol | 2.7.8.- | g.1456.peg.2258 or g.1456.peg.736 | -
isoheptadecanoyl-cardiolipin synthase | 2 Phosphatidylglycerol (15-methyl-hexadecanoyl, iso-C17) ⇌ cardiolipin (15-methyl-hexadecanoyl, iso-C17) + Glycerol | cytosol | 2.7.8.- | g.1456.peg.736 or g.1456.peg.2258 | -
Glycerol Kinase | ATP + Glycerol → ADP + Glycerol 3-phosphate + proton | cytosol | 2.7.1.30 | g.1456.peg.2273 | -
glycerol-3-phosphate acyltransferase (C12:0) | Dodecanoyl-ACP (n-C12:0ACP) + Glycerol 3-phosphate → 1-acyl-sn-glycerol 3-phosphate(2-) + acyl carrier protein | cytosol | 2.3.1.15 | g.1456.peg.2160 and g.1456.peg.2409 | -
1-tetradecanoyl-sn-glycerol 3-phosphate O-acyltransferase (n-C12:0) | 1-acyl-sn-glycerol 3-phosphate(2-) + Dodecanoyl-ACP (n-C12:0ACP) → acyl carrier protein + 1,2-didodecanoyl-sn-glycerol 3-phosphate | cytosol | 2.3.1.51 | g.1456.peg.612 | -
CDP-diacylglycerol synthetase (n-C12:0) | CTP + proton + 1,2-didodecanoyl-sn-glycerol 3-phosphate → CDP-1,2-didodecanoylglycerol + Diphosphate | cytosol | 2.7.7.41 | g.1456.peg.2005 | -
Phosphatidylglycerol synthase (n-C12:0) | CDP-1,2-didodecanoylglycerol + Glycerol 3-phosphate → CMP + proton + Phosphatidylglycerophosphate (didodecanoyl, n-C12:0) | cytosol | 2.7.8.5 | g.1456.peg.2291 | -
Lysophospholipase L1 (2-acylglycerophosphotidate, n-C12:0) | 1-acyl-sn-glycerol 3-phosphate(2-) + Water → laurate + Glycerol 3-phosphate + proton | cytosol | 3.1.1.5 | g.1456.peg.96 or g.1456.peg.2405 | -
glycerol-3-phosphate acyltransferase (C14:0) | Glycerol 3-phosphate + Myristoyl-ACP (n-C14:0ACP) → 1-tetradecanoyl-sn-glycerol 3-phosphate + acyl carrier protein | cytosol | 2.3.1.15 | g.1456.peg.2160 and g.1456.peg.2409 | -
1-tetradecanoyl-sn-glycerol 3-phosphate O-acyltransferase (n-C14:0) | 1-tetradecanoyl-sn-glycerol 3-phosphate + Myristoyl-ACP (n-C14:0ACP) → acyl carrier protein + 1,2-ditetradecanoyl-sn-glycerol 3-phosphate | cytosol | 2.3.1.51 | g.1456.peg.612 | -
Lysophospholipase L1 (2-acylglycerophosphotidate, n-C14:0) | 1-tetradecanoyl-sn-glycerol 3-phosphate + Water → Glycerol 3-phosphate + proton + tetradecanoate (n-C14:0) | cytosol | 3.1.1.5 | g.1456.peg.2405 or g.1456.peg.96 | -
glycerol-3-phosphate acyltransferase (C14:1) | Glycerol 3-phosphate + cis-tetradec-7-enoyl-[acyl-carrier protein] (n-C14:1) → 1-tetradec-7-enoyl-sn-glycerol 3-phosphate + acyl carrier protein | cytosol | 2.3.1.15 | g.1456.peg.2160 and g.1456.peg.2409 | -
1-tetradec-7-enoyl-sn-glycerol 3-phosphate O-acyltransferase (n-C14:1) | 1-tetradec-7-enoyl-sn-glycerol 3-phosphate + cis-tetradec-7-enoyl-[acyl-carrier protein] (n-C14:1) → acyl carrier protein + 1,2-ditetradec-7-enoyl-sn-glycerol 3-phosphate | cytosol | 2.3.1.51 | g.1456.peg.612 | -
CDP-diacylglycerol synthetase (n-C14:1) | CTP + proton + 1,2-ditetradec-7-enoyl-sn-glycerol 3-phosphate → CDP-1,2-ditetradec-7-enoylglycerol + Diphosphate | cytosol | 2.7.7.41 | g.1456.peg.2005 | -
Phosphatidylglycerol synthase (n-C14:1) | CDP-1,2-ditetradec-7-enoylglycerol + Glycerol 3-phosphate → CMP + proton + Phosphatidylglycerophosphate (ditetradec-7-enoyl, n-C14:1) | cytosol | 2.7.8.5 | g.1456.peg.2291 | -
Lysophospholipase L1 (2-acylglycerophosphotidate, n-C14:1) | 1-tetradec-7-enoyl-sn-glycerol 3-phosphate + Water → Glycerol 3-phosphate + proton + tetradecenoate (n-C14:1) | cytosol | 3.1.1.5 | g.1456.peg.2405 or g.1456.peg.96 | -
glycerol-3-phosphate acyltransferase (C16:0) | Glycerol 3-phosphate + Palmitoyl-ACP (n-C16:0ACP) → 1-hexadecanoyl-sn-glycerol 3-phosphate + acyl carrier protein | cytosol | 2.3.1.15 | g.1456.peg.2160 and g.1456.peg.2409 | -
palmitoyl-1-acylglycerol-3-phosphate O-acyltransferase | 1-hexadecanoyl-sn-glycerol 3-phosphate + Palmitoyl-CoA (n-C16:0CoA) → Coenzyme A + 1,2-dihexadecanoyl-sn-glycerol 3-phosphate | cytosol | 2.3.1.51 | g.1456.peg.612 | -
CDP-diacylglycerol synthetase (n-C16:0) | CTP + proton + 1,2-dihexadecanoyl-sn-glycerol 3-phosphate → CDP-1,2-dihexadecanoylglycerol + Diphosphate | cytosol | 2.7.7.41 | g.1456.peg.2005 | -
Phosphatidylglycerol synthase (n-C16:0) | CDP-1,2-dihexadecanoylglycerol + Glycerol 3-phosphate → CMP + proton + Phosphatidylglycerophosphate (dihexadecanoyl, n-C16:0) | cytosol | 2.7.8.5 | g.1456.peg.2291 | -
1-hexadecanoyl-sn-glycerol 3-phosphate O-acyltransferase (n-C16:0) | 1-hexadecanoyl-sn-glycerol 3-phosphate + Palmitoyl-ACP (n-C16:0ACP) → acyl carrier protein + 1,2-dihexadecanoyl-sn-glycerol 3-phosphate | cytosol | 2.3.1.51 | g.1456.peg.612 | -
Lysophospholipase L1 (2-acylglycerophosphotidate, n-C16:0) | 1-hexadecanoyl-sn-glycerol 3-phosphate + Water → Glycerol 3-phosphate + proton + Hexadecanoate (n-C16:0) | cytosol | 3.1.1.5 | g.1456.peg.2405 or g.1456.peg.96 | -
glycerol-3-phosphate acyltransferase (C16:1) | Glycerol 3-phosphate + cis-hexadec-9-enoyl-[acyl-carrier protein] (n-C16:1) → 1-hexadec-9-enoyl-sn-glycerol 3-phosphate + acyl carrier protein | cytosol | 2.3.1.15 | g.1456.peg.2160 and g.1456.peg.2409 | -
1-hexadec-7-enoyl-sn-glycerol 3-phosphate O-acyltransferase (n-C16:1) | 1-hexadec-9-enoyl-sn-glycerol 3-phosphate + cis-hexadec-9-enoyl-[acyl-carrier protein] (n-C16:1) → acyl carrier protein + 1,2-dihexadec-9-enoyl-sn-glycerol 3-phosphate | cytosol | 2.3.1.51 | g.1456.peg.612 | -
CDP-diacylglycerol synthetase (n-C16:1) | CTP + proton + 1,2-dihexadec-9-enoyl-sn-glycerol 3-phosphate → CDP-1,2-dihexadec-9-enoylglycerol + Diphosphate | cytosol | 2.7.7.41 | g.1456.peg.2005 | -
Phosphatidylglycerol synthase (n-C16:1) | CDP-1,2-dihexadec-9-enoylglycerol + Glycerol 3-phosphate → CMP + proton + Phosphatidylglycerophosphate (dihexadec-9-enoyl, n-C16:1) | cytosol | 2.7.8.5 | g.1456.peg.2291 | -
Lysophospholipase L1 (2-acylglycerophosphotidate, n-C16:1) | 1-hexadec-9-enoyl-sn-glycerol 3-phosphate + Water → Glycerol 3-phosphate + proton + Hexadecenoate (n-C16:1) | cytosol | 3.1.1.5 | g.1456.peg.2405 or g.1456.peg.96 | -
glycerol-3-phosphate acyltransferase (C18:0) | Glycerol 3-phosphate + Octadecanoyl-ACP (n-C18:0ACP) → 1-octadecanoyl-sn-glycerol 3-phosphate + acyl carrier protein | cytosol | 2.3.1.15 | g.1456.peg.2409 and g.1456.peg.2160 | -
1-octadecanoyl-sn-glycerol 3-phosphate O-acyltransferase (n-C18:0) | 1-octadecanoyl-sn-glycerol 3-phosphate + Octadecanoyl-ACP (n-C18:0ACP) → acyl carrier protein + 1,2-dioctadecanoyl-sn-glycerol 3-phosphate | cytosol | 2.3.1.51 | g.1456.peg.612 | -
Lysophospholipase L1 (2-acylglycerophosphotidate, n-C18:0) | 1-octadecanoyl-sn-glycerol 3-phosphate + Water → Glycerol 3-phosphate + proton + octadecanoate (n-C18:0) | cytosol | 3.1.1.5 | g.1456.peg.2405 or g.1456.peg.96 | -
glycerol-3-phosphate acyltransferase (C18:1) | Glycerol 3-phosphate + cis-octadec-11-enoyl-[acyl-carrier protein] (n-C18:1) → 1-octadec-11-enoyl-sn-glycerol 3-phosphate + acyl carrier protein | cytosol | 2.3.1.15 | g.1456.peg.2160 and g.1456.peg.2409 | -
1-octadec-7-enoyl-sn-glycerol 3-phosphate O-acyltransferase (n-C18:1) | 1-octadec-11-enoyl-sn-glycerol 3-phosphate + cis-octadec-11-enoyl-[acyl-carrier protein] (n-C18:1) → acyl carrier protein + 1,2-dioctadec-11-enoyl-sn-glycerol 3-phosphate | cytosol | 2.3.1.51 | g.1456.peg.612 | -
CDP-diacylglycerol synthetase (n-C18:1) | CTP + proton + 1,2-dioctadec-11-enoyl-sn-glycerol 3-phosphate → CDP-1,2-dioctadec-11-enoylglycerol + Diphosphate | cytosol | 2.7.7.41 | g.1456.peg.2005 | -
Phosphatidylglycerol synthase (n-C18:1) | CDP-1,2-dioctadec-11-enoylglycerol + Glycerol 3-phosphate → CMP + proton + Phosphatidylglycerophosphate (dioctadec-11-enoyl, n-C18:1) | cytosol | 2.7.8.5 | g.1456.peg.2291 | -
Lysophospholipase L1 (2-acylglycerophosphotidate, n-C18:1) | 1-octadec-11-enoyl-sn-glycerol 3-phosphate + Water → Glycerol 3-phosphate + proton + octadecenoate (n-C18:1) | cytosol | 3.1.1.5 | g.1456.peg.96 or g.1456.peg.2405 | -
anteisopentadecanoyl-glycerol-3-phosphate O-acyltransferase | fa4coa,Anteiso-C15:0 CoA Anteisopentadecanoyl-CoA + Glycerol 3-phosphate + proton → 1-anteisopentadecanoyl-sn-glycerol 3-phosphate (12-methyl-tetradecanoyl, anteiso-C15) + Coenzyme A | cytosol | 2.3.1.15 | g.1456.peg.2409 and g.1456.peg.2160 | -
anteisopentadecanoyl-1-acylglycerol-3-phosphate O-acyltransferase | 1-anteisopentadecanoyl-sn-glycerol 3-phosphate (12-methyl-tetradecanoyl, anteiso-C15) + fa4coa,Anteiso-C15:0 CoA Anteisopentadecanoyl-CoA → Coenzyme A + proton + 1,2-dianteisopentadecanoyl-sn-glycerol 3-phosphate (12-methyl-tetradecanoyl, anteiso-C15) | cytosol | 2.3.1.51 | g.1456.peg.612 | -
anteisopentadecanoyl-phosphatidate cytidylyltransferase | CTP + proton + 1,2-dianteisopentadecanoyl-sn-glycerol 3-phosphate (12-methyl-tetradecanoyl, anteiso-C15) → CDP-1,2-dianteisopentadecanoylglycerol (12-methyl-tetradecanoyl, anteiso-C15) + Diphosphate | cytosol | 2.7.7.41 | g.1456.peg.2005 | -
anteisopentadecanoyl-CDPdiacylglycerolsn-glycerol-3-phosphate 3-phosphatidyltransferase | CDP-1,2-dianteisopentadecanoylglycerol (12-methyl-tetradecanoyl, anteiso-C15) + Glycerol 3-phosphate → CMP + proton + Phosphatidylglycerophosphate (12-methyl-tetradecanoyl, anteiso-C15) | cytosol | 2.7.8.5 | g.1456.peg.2291 | -
anteisoheptadecanoyl-glycerol-3-phosphate O-acyltransferase | fa12coa,Anteiso-C17:0 CoA Anteisoheptadecanoyl-CoA + Glycerol 3-phosphate → 1-anteisoheptadecanoyl-sn-glycerol 3-phosphate (14-methyl-hexadecanoyl, anteiso-C17) + Coenzyme A | cytosol | 2.3.1.15 | g.1456.peg.2409 and g.1456.peg.2160 | -
anteisoheptadecanoyl-1-acylglycerol-3-phosphate O-acyltransferase | 1-anteisoheptadecanoyl-sn-glycerol 3-phosphate (14-methyl-hexadecanoyl, anteiso-C17) + fa12coa,Anteiso-C17:0 CoA Anteisoheptadecanoyl-CoA → Coenzyme A + 1,2-dianteisoheptadecanoyl-sn-glycerol 3-phosphate (14-methyl-hexadecanoyl, anteiso-C17) | cytosol | 2.3.1.51 | g.1456.peg.612 | -
anteisoheptadecanoyl-phosphatidate cytidylyltransferase | CTP + proton + 1,2-dianteisoheptadecanoyl-sn-glycerol 3-phosphate (14-methyl-hexadecanoyl, anteiso-C17) → CDP-1,2-dianteisoheptadecanoylglycerol (14-methyl-hexadecanoyl, anteiso-C17) + Diphosphate | cytosol | 2.7.7.41 | g.1456.peg.2005 | -
anteisoheptadecanoyl-CDPdiacylglycerolsn-glycerol-3-phosphate 3-phosphatidyltransferase | CDP-1,2-dianteisoheptadecanoylglycerol (14-methyl-hexadecanoyl, anteiso-C17) + Glycerol 3-phosphate → CMP + proton + Phosphatidylglycerophosphate (14-methyl-hexadecanoyl, anteiso-C17) | cytosol | 2.7.8.5 | g.1456.peg.2291 | -
anteisoheptadecanoyl-Phosphatidylglycerophosphate phosphohydrolase | Water + Phosphatidylglycerophosphate (14-methyl-hexadecanoyl, anteiso-C17) → Phosphatidylglycerol (14-methyl-hexadecanoyl, anteiso-C17) + hydrogenphosphate | cytosol | 3.1.3.27 | - | -
anteisoheptadecanoyl-CDPdiacylglycerol-serine O-phosphatidyltransferase | CDP-1,2-dianteisoheptadecanoylglycerol (14-methyl-hexadecanoyl, anteiso-C17) + L-serine → CMP + proton + Phosphatidylserine (14-methyl-hexadecanoyl, anteiso-C17) | cytosol | 2.7.8.8 | - | -
anteisoheptadecanoyl-phosphatidylserine decarboxylase | proton + Phosphatidylserine (14-methyl-hexadecanoyl, anteiso-C17) → Carbon dioxide + Phosphatidylethanolamine (14-methyl-hexadecanoyl, anteiso-C17) | cytosol | 4.1.1.65 | - | -
anteisoheptadecanoyl-phosphatidic acid phosphatase | Water + 1,2-dianteisoheptadecanoyl-sn-glycerol 3-phosphate (14-methyl-hexadecanoyl, anteiso-C17) → 1,2-Dianteisoheptadecanoyl-sn-glycerol + hydrogenphosphate | cytosol | 3.1.3.4 | - | -
anteisoheptadecanoyl-UDP-glucosyltransferase (monoglucosyl) | 1,2-Dianteisoheptadecanoyl-sn-glycerol + UDPglucose ⇌ proton + Monoglucosyl-1,2 dianteisoheptadecanoylglycerol + UDP | cytosol | - | g.1456.peg.1998 | -
anteisoheptadecanoyl-UDP-glucosyltransferase (diglucosyl) | Monoglucosyl-1,2 dianteisoheptadecanoylglycerol + UDPglucose ⇌ Diglucosyl-1,2 dianteisoheptadecanoylglycerol + proton + UDP | cytosol | - | g.1456.peg.1998 | -
anteisoheptadecanoyl-Diacylglycerol kinase | 1,2-Dianteisoheptadecanoyl-sn-glycerol + ATP → ADP + proton + 1,2-dianteisoheptadecanoyl-sn-glycerol 3-phosphate (14-methyl-hexadecanoyl, anteiso-C17) | cytosol | 2.7.1.107 | g.1456.peg.68 | -
isotetradecanoyl-glycerol-3-phosphate O-acyltransferase | Glycerol 3-phosphate + proton + fa1coa,Iso-C14:0 CoA Isotetradecanoyl-CoA → 1-isotetradecanoyl-sn-glycerol 3-phosphate (12-methyl-tridecanoyl, iso-C14) + Coenzyme A | cytosol | 2.3.1.15 | g.1456.peg.2409 and g.1456.peg.2160 | -
isotetradecanoyl-1-acylglycerol-3-phosphate O-acyltransferase | 1-isotetradecanoyl-sn-glycerol 3-phosphate (12-methyl-tridecanoyl, iso-C14) + fa1coa,Iso-C14:0 CoA Isotetradecanoyl-CoA → Coenzyme A + proton + 1,2-diisotetradecanoyl-sn-glycerol 3-phosphate (12-methyl-tridecanoyl, iso-C14) | cytosol | 2.3.1.51 | g.1456.peg.612 | -
isotetradecanoyl-phosphatidate cytidylyltransferase | CTP + proton + 1,2-diisotetradecanoyl-sn-glycerol 3-phosphate (12-methyl-tridecanoyl, iso-C14) → CDP-1,2-diisotetradecanoylglycerol (12-methyl-tridecanoyl, iso-C14) + Diphosphate | cytosol | 2.7.7.41 | g.1456.peg.2005 | -
isotetradecanoyl-CDPdiacylglycerolsn-glycerol-3-phosphate 3-phosphatidyltransferase | CDP-1,2-diisotetradecanoylglycerol (12-methyl-tridecanoyl, iso-C14) + Glycerol 3-phosphate → CMP + proton + Phosphatidylglycerophosphate (12-methyltridecanoyl, iso-C14) | cytosol | 2.7.8.5 | g.1456.peg.2291 | -
isopentadecanoyl-glycerol-3-phosphate O-acyltransferase | Glycerol 3-phosphate + proton + fa3coa,Iso-C15:0 CoA Isopentadecanoyl-CoA → 1-isopentadecanoyl-sn-glycerol 3-phosphate (13-methyl-tetradecanoyl, iso-C15) + Coenzyme A | cytosol | 2.3.1.15 | g.1456.peg.2409 and g.1456.peg.2160 | -
isopentadecanoyl-1-acylglycerol-3-phosphate O-acyltransferase | 1-isopentadecanoyl-sn-glycerol 3-phosphate (13-methyl-tetradecanoyl, iso-C15) + fa3coa,Iso-C15:0 CoA Isopentadecanoyl-CoA → Coenzyme A + proton + 1,2-diisopentadecanoyl-sn-glycerol 3-phosphate (13-methyl-tetradecanoyl, iso-C15) | cytosol | 2.3.1.51 | g.1456.peg.612 | -
isopentadecanoyl-phosphatidate cytidylyltransferase | CTP + proton + 1,2-diisopentadecanoyl-sn-glycerol 3-phosphate (13-methyl-tetradecanoyl, iso-C15) → CDP-1,2-diisopentadecanoylglycerol (13-methyl-tetradecanoyl, iso-C15) + Diphosphate | cytosol | 2.7.7.41 | g.1456.peg.2005 | -
isopentadecanoyl-CDPdiacylglycerolsn-glycerol-3-phosphate 3-phosphatidyltransferase | CDP-1,2-diisopentadecanoylglycerol (13-methyl-tetradecanoyl, iso-C15) + Glycerol 3-phosphate → CMP + proton + Phosphatidylglycerophosphate (13-methyltetradecanoyl, iso-C15) | cytosol | 2.7.8.5 | g.1456.peg.2291 | -
isohexadecanoyl-glycerol-3-phosphate O-acyltransferase | Glycerol 3-phosphate + proton + fa6coa,Iso-C16:0 CoA Isohexadecanoyl-CoA → 1-isohexadecanoyl-sn-glycerol 3-phosphate (14-methyl-pentadecanoyl, iso-C16) + Coenzyme A | cytosol | 2.3.1.15 | g.1456.peg.2160 and g.1456.peg.2409 | -
isohexadecanoyl-1-acylglycerol-3-phosphate O-acyltransferase | 1-isohexadecanoyl-sn-glycerol 3-phosphate (14-methyl-pentadecanoyl, iso-C16) + fa6coa,Iso-C16:0 CoA Isohexadecanoyl-CoA → Coenzyme A + proton + 1,2-diisohexadecanoyl-sn-glycerol 3-phosphate (14-methyl-pentadecanoyl, iso-C16) | cytosol | 2.3.1.51 | g.1456.peg.612 | -
isohexadecanoyl-phosphatidate cytidylyltransferase | CTP + proton + 1,2-diisohexadecanoyl-sn-glycerol 3-phosphate (14-methyl-pentadecanoyl, iso-C16) → CDP-1,2-diisohexadecanoylglycerol (14-methyl-pentadecanoyl, iso-C16) + Diphosphate | cytosol | 2.7.7.41 | g.1456.peg.2005 | -
isohexadecanoyl-CDPdiacylglycerolsn-glycerol-3-phosphate 3-phosphatidyltransferase | CDP-1,2-diisohexadecanoylglycerol (14-methyl-pentadecanoyl, iso-C16) + Glycerol 3-phosphate → CMP + proton + Phosphatidylglycerophosphate (14-methylpentadecanoyl, iso-C16) | cytosol | 2.7.8.5 | g.1456.peg.2291 | -
isoheptadecanoyl-glycerol-3-phosphate O-acyltransferase | Glycerol 3-phosphate + fa11coa, Iso-C17:0 CoA Isoheptadecanoyl-CoA → 1-isoheptadecanoyl-sn-glycerol 3-phosphate (15-methyl-hexadecanoyl, iso-C17) + Coenzyme A | cytosol | 2.3.1.15 | g.1456.peg.2160 and g.1456.peg.2409 | -
isoheptadecanoyl-1-acylglycerol-3-phosphate O-acyltransferase | 1-isoheptadecanoyl-sn-glycerol 3-phosphate (15-methyl-hexadecanoyl, iso-C17) + fa11coa, Iso-C17:0 CoA Isoheptadecanoyl-CoA → Coenzyme A + 1,2-diisoheptadecanoyl-sn-glycerol 3-phosphate (15-methyl-hexadecanoyl, iso-C17) | cytosol | 2.3.1.51 | g.1456.peg.612 | -
isoheptadecanoyl-phosphatidate cytidylyltransferase | CTP + proton + 1,2-diisoheptadecanoyl-sn-glycerol 3-phosphate (15-methyl-hexadecanoyl, iso-C17) → CDP-1,2-diisoheptadecanoylglycerol (15-methyl-hexadecanoyl, iso-C17) + Diphosphate | cytosol | 2.7.7.41 | g.1456.peg.2005 | -
isoheptadecanoyl-CDPdiacylglycerolsn-glycerol-3-phosphate 3-phosphatidyltransferase | CDP-1,2-diisoheptadecanoylglycerol (15-methyl-hexadecanoyl, iso-C17) + Glycerol 3-phosphate → CMP + proton + Phosphatidylglycerophosphate (15-methyl-hexadecanoyl, iso-C17) | cytosol | 2.7.8.5 | g.1456.peg.2291 | -
isoheptadecanoyl-Phosphatidylglycerophosphate phosphohydrolase | Water + Phosphatidylglycerophosphate (15-methyl-hexadecanoyl, iso-C17) → Phosphatidylglycerol (15-methyl-hexadecanoyl, iso-C17) + hydrogenphosphate | cytosol | 3.1.3.27 | - | -
isoheptadecanoyl-CDPdiacylglycerol-serine O-phosphatidyltransferase | CDP-1,2-diisoheptadecanoylglycerol (15-methyl-hexadecanoyl, iso-C17) + L-serine → CMP + proton + Phosphatidylserine (15-methyl-hexadecanoyl, iso-C17) | cytosol | 2.7.8.8 | - | -
isoheptadecanoyl-phosphatidylserine decarboxylase | proton + Phosphatidylserine (15-methyl-hexadecanoyl, iso-C17) → Carbon dioxide + Phosphatidylethanolamine (15-methyl-hexadecanoyl, iso-C17) | cytosol | 4.1.1.65 | - | -
isoheptadecanoyl-phosphatidic acid phosphatase | Water + 1,2-diisoheptadecanoyl-sn-glycerol 3-phosphate (15-methyl-hexadecanoyl, iso-C17) → 1,2-Diisoheptadecanoyl-sn-glycerol + hydrogenphosphate | cytosol | 3.1.3.4 | - | -
isoheptadecanoyl-Diacylglycerol kinase | 1,2-Diisoheptadecanoyl-sn-glycerol + ATP → ADP + proton + 1,2-diisoheptadecanoyl-sn-glycerol 3-phosphate (15-methyl-hexadecanoyl, iso-C17) | cytosol | 2.7.1.107 | g.1456.peg.68 | -
glycerol-3-phosphate cytidylyltransferase | CTP + Glycerol 3-phosphate + proton → CDPglycerol + Diphosphate | cytosol | 2.7.7.39 | g.1456.peg.1731 | -
Glycerol-3-Phosphate Dehydrogenase (NAD) | Glycerol 3-phosphate + Nicotinamide adenine dinucleotide ⇌ Dihydroxyacetone phosphate + proton + Nicotinamide adenine dinucleotide - reduced | cytosol | 1.1.1.94 | g.1456.peg.2280 or g.1456.peg.2280 | -
Alkaline Phosphatase | Dihydroxyacetone phosphate + Water → glycerone + hydrogenphosphate | cytosol | 3.1.3.1 | g.1456.peg.1117 | -
glycerol-3-phosphate dehydrogenase (NADP) | Glycerol 3-phosphate + Nicotinamide adenine dinucleotide phosphate → Dihydroxyacetone phosphate + proton + Nicotinamide adenine dinucleotide phosphate - reduced | cytosol | 1.1.1.94 | g.1456.peg.2280 or g.1456.peg.2280 | -
glycerol-3-phosphate dehydrogenase (ubiquinone-8) | Glycerol 3-phosphate + Ubiquinone-8 → Dihydroxyacetone phosphate + Ubiquinol-8 | cytosol | 1.1.99.5 | g.1456.peg.2048 | -
glycerol-3-phosphate dehydrogenase (menaquinone-8) | Glycerol 3-phosphate + Menaquinone 8 → Dihydroxyacetone phosphate + Menaquinol 8 | cytosol | 1.1.99.5 | g.1456.peg.2048 | -
glycerol-3-phosphate dehydrogenase (demethylmenaquinone-8) | 2-Demethylmenaquinone 8 + Glycerol 3-phosphate → 2-Demethylmenaquinol 8 + Dihydroxyacetone phosphate | cytosol | 1.1.99.5 | g.1456.peg.2048 | -
glycerol 3 phosphate dehydrogenase FAD irreversible | Flavin adenine dinucleotide oxidized + Glycerol 3-phosphate → Dihydroxyacetone phosphate + Flavin adenine dinucleotide reduced | cytosol | - | g.1456.peg.2048 | -
Phosphatidylserine syntase (n-C18:0) | CDP-1,2-dioctadecanoylglycerol + L-serine → CMP + proton + phosphatidylserine (dioctadecanoyl, n-C18:0) | cytosol | 2.7.8.8 | - | -
Phosphatidylserine decarboxylase (n-C18:0) | proton + phosphatidylserine (dioctadecanoyl, n-C18:0) → Carbon dioxide + phosphatidylethanolamine (dioctadecanoyl, n-C18:0) | cytosol | 4.1.1.65 | - | -
anteisopentadecanoyl-UDP-glucosyltransferase (monoglucosyl) | 1,2-Dianteisopentadecanoyl-sn-glycerol + UDPglucose ⇌ proton + Monoglucosyl-1,2 dianteisopentadecanoylglycerol + UDP | cytosol | - | g.1456.peg.1998 | -
anteisopentadecanoyl-UDP-glucosyltransferase (diglucosyl) | Monoglucosyl-1,2 dianteisopentadecanoylglycerol + UDPglucose ⇌ Diglucosyl-1,2 dianteisopentadecanoylglycerol + proton + UDP | cytosol | - | g.1456.peg.1998 | -
apolipoprotein N acyl transferase | Acetyl-CoA + Water + 2,3,4,5-Tetrahydrodipicolinate ⇌ N Acetyl L 2 amino 6 oxopimelate + Coenzyme A | cytosol | 2.3.1.- | 435838.3.539.peg | -
diacylglycerol kinase (n-C12:0) | 1,2-Diacyl-sn-glycerol (didodecanoyl, n-C12:0) + ATP → ADP + proton + 1,2-didodecanoyl-sn-glycerol 3-phosphate | cytosol | 2.7.1.107 | g.1456.peg.68 | -
diacylglycerol kinase (n-C14:0) | 1,2-Diacyl-sn-glycerol (ditetradecanoyl, n-C14:0) + ATP → ADP + proton + 1,2-ditetradecanoyl-sn-glycerol 3-phosphate | cytosol | 2.7.1.107 | g.1456.peg.68 | -
diacylglycerol kinase (n-C14:1) | 1,2-Diacyl-sn-glycerol (ditetradec-7-enoyl, n-C14:1) + ATP → ADP + proton + 1,2-ditetradec-7-enoyl-sn-glycerol 3-phosphate | cytosol | 2.7.1.107 | g.1456.peg.68 | -
diacylglycerol kinase (n-C16:0) | 1,2-Diacyl-sn-glycerol (dihexadecanoyl, n-C16:0) + ATP → ADP + proton + 1,2-dihexadecanoyl-sn-glycerol 3-phosphate | cytosol | 2.7.1.107 | g.1456.peg.68 | -
diacylglycerol kinase (n-C16:1) | 1,2-Diacyl-sn-glycerol (dihexadec-9-enoyl, n-C16:1) + ATP → ADP + proton + 1,2-dihexadec-9-enoyl-sn-glycerol 3-phosphate | cytosol | 2.7.1.107 | g.1456.peg.68 | -
diacylglycerol kinase (n-C18:0) | 1,2-Diacyl-sn-glycerol (dioctadecanoyl, n-C18:0) + ATP → ADP + proton + 1,2-dioctadecanoyl-sn-glycerol 3-phosphate | cytosol | 2.7.1.107 | g.1456.peg.68 | -
diacylglycerol kinase (n-C18:1) | 1,2-Diacyl-sn-glycerol (dioctadec-11-enoyl, n-C18:1) + ATP → ADP + proton + 1,2-dioctadec-11-enoyl-sn-glycerol 3-phosphate | cytosol | 2.7.1.107 | g.1456.peg.68 | -
Glycerophosphodiester Phosphodiesterase (Glycerophosphocholine) | sn-Glycero-3-phosphocholine + Water → Choline + Glycerol 3-phosphate + proton | cytosol | 3.1.4.2, 3.1.4.46 | (g.1456.peg.213 or g.1456.peg.1469) or g.1456.peg.1686 | -
Choline Kinase | ATP + Choline → ADP + choline phosphate(1-) + proton | cytosol | 2.7.1.32 | g.1456.peg.621 | -
anteisopentadecanoyl-Diacylglycerol kinase | 1,2-Dianteisopentadecanoyl-sn-glycerol + ATP → ADP + proton + 1,2-dianteisopentadecanoyl-sn-glycerol 3-phosphate (12-methyl-tetradecanoyl, anteiso-C15) | cytosol | 2.7.1.107 | g.1456.peg.68 | -
isohexadecanoyl-Diacylglycerol kinase | 1,2-Diisohexadecanoyl-sn-glycerol + ATP → ADP + proton + 1,2-diisohexadecanoyl-sn-glycerol 3-phosphate (14-methyl-pentadecanoyl, iso-C16) | cytosol | 2.7.1.107 | g.1456.peg.68 | -
isopentadecanoyl-Diacylglycerol kinase | 1,2-Diisopentadecanoyl-sn-glycerol + ATP → ADP + proton + 1,2-diisopentadecanoyl-sn-glycerol 3-phosphate (13-methyl-tetradecanoyl, iso-C15) | cytosol | 2.7.1.107 | g.1456.peg.68 | -
isotetradecanoyl-Diacylglycerol kinase | 1,2-Diisotetradecanoyl-sn-glycerol + ATP → ADP + proton + 1,2-diisotetradecanoyl-sn-glycerol 3-phosphate (12-methyl-tridecanoyl, iso-C14) | cytosol | 2.7.1.107 | g.1456.peg.68 | -
Lysophospholipase L1 (2-acylglycerophosphoethanolamine, n-C12:0) | 1-Acyl-sn-glycero-3-phosphoethanolamine (n-C12:0) + Water → laurate + sn-Glycero-3-phosphoethanolamine + proton | cytosol | 3.1.1.5 | g.1456.peg.2405 or g.1456.peg.96 | -
Glycerophosphodiester phosphodiesterase (Glycerophosphoethanolamine) | sn-Glycero-3-phosphoethanolamine + Water → Ethanolamine + Glycerol 3-phosphate + proton | cytosol | 3.1.4.46 | (g.1456.peg.1469 or g.1456.peg.213) or g.1456.peg.1686 | -
Lysophospholipase L1 (2-acylglycerophosphoethanolamine, n-C14:0) | 1-Acyl-sn-glycero-3-phosphoethanolamine (n-C14:0) + Water → sn-Glycero-3-phosphoethanolamine + proton + tetradecanoate (n-C14:0) | cytosol | 3.1.1.5 | g.1456.peg.2405 or g.1456.peg.96 | -
Lysophospholipase L1 (2-acylglycerophosphoethanolamine, n-C14:1) | 1-Acyl-sn-glycero-3-phosphoethanolamine (n-C14:1) + Water → sn-Glycero-3-phosphoethanolamine + proton + tetradecenoate (n-C14:1) | cytosol | 3.1.1.5 | g.1456.peg.96 or g.1456.peg.2405 | -
Lysophospholipase L1 (2-acylglycerophosphoethanolamine, n-C16:0) | 1-Acyl-sn-glycero-3-phosphoethanolamine (n-C16:0) + Water → sn-Glycero-3-phosphoethanolamine + proton + Hexadecanoate (n-C16:0) | cytosol | 3.1.1.5 | g.1456.peg.96 or g.1456.peg.2405 | -
Lysophospholipase L1 (2-acylglycerophosphoethanolamine, n-C16:1) | 1-Acyl-sn-glycero-3-phosphoethanolamine (n-C16:1) + Water → sn-Glycero-3-phosphoethanolamine + proton + Hexadecenoate (n-C16:1) | cytosol | 3.1.1.5 | g.1456.peg.96 or g.1456.peg.2405 | -
Lysophospholipase L1 (2-acylglycerophosphoethanolamine, n-C18:0) | 1-Acyl-sn-glycero-3-phosphoethanolamine (n-C18:0) + Water → sn-Glycero-3-phosphoethanolamine + proton + octadecanoate (n-C18:0) | cytosol | 3.1.1.5 | g.1456.peg.96 or g.1456.peg.2405 | -
Lysophospholipase L1 (2-acylglycerophosphoethanolamine, n-C18:1) | 1-Acyl-sn-glycero-3-phosphoethanolamine (n-C18:1) + Water → sn-Glycero-3-phosphoethanolamine + proton + octadecenoate (n-C18:1) | cytosol | 3.1.1.5 | g.1456.peg.2405 or g.1456.peg.96 | -
Lysophospholipase L1 (2-acylglycerophosphoglycerol, n-C12:0) | 1-Acyl-sn-glycero-3-phosphoglycerol (n-C12:0) + Water → laurate + Glycerophosphoglycerol + proton | cytosol | 3.1.1.5 | g.1456.peg.2405 or g.1456.peg.96 | -
Glycerophosphodiester phosphodiesterase (Glycerophosphoglycerol) | Glycerophosphoglycerol + Water → Glycerol 3-phosphate + Glycerol + proton | cytosol | 3.1.4.46 | (g.1456.peg.1469 or g.1456.peg.213) or g.1456.peg.1686 | -
Lysophospholipase L1 (2-acylglycerophosphoglycerol, n-C14:0) | 1-Acyl-sn-glycero-3-phosphoglycerol (n-C14:0) + Water → Glycerophosphoglycerol + proton + tetradecanoate (n-C14:0) | cytosol | 3.1.1.5 | g.1456.peg.2405 or g.1456.peg.96 | -
Lysophospholipase L1 (2-acylglycerophosphoglycerol, n-C14:1) | 1-Acyl-sn-glycero-3-phosphoglycerol (n-C14:1) + Water → Glycerophosphoglycerol + proton + tetradecenoate (n-C14:1) | cytosol | 3.1.1.5 | g.1456.peg.96 or g.1456.peg.2405 | -
Lysophospholipase L1 (2-acylglycerophosphoglycerol, n-C16:0) | 1-Acyl-sn-glycero-3-phosphoglycerol (n-C16:0) + Water → Glycerophosphoglycerol + proton + Hexadecanoate (n-C16:0) | cytosol | 3.1.1.5 | g.1456.peg.2405 or g.1456.peg.96 | -
Lysophospholipase L1 (2-acylglycerophosphoglycerol, n-C16:1) | 1-Acyl-sn-glycero-3-phosphoglycerol (n-C16:1) + Water → Glycerophosphoglycerol + proton + Hexadecenoate (n-C16:1) | cytosol | 3.1.1.5 | g.1456.peg.96 or g.1456.peg.2405 | -
Lysophospholipase L1 (2-acylglycerophosphoglycerol, n-C18:0) | 1-Acyl-sn-glycero-3-phosphoglycerol (n-C18:0) + Water → Glycerophosphoglycerol + proton + octadecanoate (n-C18:0) | cytosol | 3.1.1.5 | g.1456.peg.96 or g.1456.peg.2405 | -
Lysophospholipase L1 (2-acylglycerophosphoglycerol, n-C18:1) | 1-Acyl-sn-glycero-3-phosphoglycerol (n-C18:1) + Water → Glycerophosphoglycerol + proton + octadecenoate (n-C18:1) | cytosol | 3.1.1.5 | g.1456.peg.2405 or g.1456.peg.96 | -
Lysophospholipase L2 (2-acylglycerophosphotidate, n-C12:0) | 2-dodecanoyl-sn-glycerol 3-phosphate + Water → laurate + Glycerol 3-phosphate + 2 proton | cytosol | 3.1.1.5 | g.1456.peg.2405 or g.1456.peg.96 | -
Lysophospholipase L2 (2-acylglycerophosphotidate, n-C14:0) | 2-tetradecanoyl-sn-glycerol 3-phosphate + Water → Glycerol 3-phosphate + 2 proton + tetradecanoate (n-C14:0) | cytosol | 3.1.1.5 | g.1456.peg.96 or g.1456.peg.2405 | -
Lysophospholipase L2 (2-acylglycerophosphotidate, n-C14:1) | 2-tetradec-7-enoyl-sn-glycerol 3-phosphate + Water → Glycerol 3-phosphate + 2 proton + tetradecenoate (n-C14:1) | cytosol | 3.1.1.5 | g.1456.peg.2405 or g.1456.peg.96 | -
Lysophospholipase L2 (2-acylglycerophosphotidate, n-C16:0) | 2-hexadecanoyl-sn-glycerol 3-phosphate + Water → Glycerol 3-phosphate + 2 proton + Hexadecanoate (n-C16:0) | cytosol | 3.1.1.5 | g.1456.peg.2405 or g.1456.peg.96 | -
Lysophospholipase L2 (2-acylglycerophosphotidate, n-C16:1) | 2-hexadec-9-enoyl-sn-glycerol 3-phosphate + Water → Glycerol 3-phosphate + 2 proton + Hexadecenoate (n-C16:1) | cytosol | 3.1.1.5 | g.1456.peg.96 or g.1456.peg.2405 | -
Lysophospholipase L2 (2-acylglycerophosphotidate, n-C18:0) | 2-octadecanoyl-sn-glycerol 3-phosphate + Water → Glycerol 3-phosphate + 2 proton + octadecanoate (n-C18:0) | cytosol | 3.1.1.5 | g.1456.peg.96 or g.1456.peg.2405 | -
Lysophospholipase L2 (2-acylglycerophosphotidate, n-C18:1) | 2-octadec-11-enoyl-sn-glycerol 3-phosphate + Water → Glycerol 3-phosphate + 2 proton + octadecenoate (n-C18:1) | cytosol | 3.1.1.5 | g.1456.peg.96 or g.1456.peg.2405 | -
Lysophospholipase L2 (2-acylglycerophosphoethanolamine, n-C12:0) | 2-Acyl-sn-glycero-3-phosphoethanolamine (n-C12:0) + Water → laurate + sn-Glycero-3-phosphoethanolamine + proton | cytosol | 3.1.1.5 | g.1456.peg.2405 or g.1456.peg.96 | -
Lysophospholipase L2 (2-acylglycerophosphoethanolamine, n-C14:0) | 2-Acyl-sn-glycero-3-phosphoethanolamine (n-C14:0) + Water → sn-Glycero-3-phosphoethanolamine + proton + tetradecanoate (n-C14:0) | cytosol | 3.1.1.5 | g.1456.peg.96 or g.1456.peg.2405 | -
Lysophospholipase L2 (2-acylglycerophosphoethanolamine, n-C14:1) | 2-Acyl-sn-glycero-3-phosphoethanolamine (n-C14:1) + Water → sn-Glycero-3-phosphoethanolamine + proton + tetradecenoate (n-C14:1) | cytosol | 3.1.1.5 | g.1456.peg.2405 or g.1456.peg.96 | -
Lysophospholipase L2 (2-acylglycerophosphoethanolamine, n-C16:0) | 2-Acyl-sn-glycero-3-phosphoethanolamine (n-C16:0) + Water → sn-Glycero-3-phosphoethanolamine + proton + Hexadecanoate (n-C16:0) | cytosol | 3.1.1.5 | g.1456.peg.2405 or g.1456.peg.96 | -
Lysophospholipase L2 (2-acylglycerophosphoethanolamine, n-C16:1) | 2-Acyl-sn-glycero-3-phosphoethanolamine (n-C16:1) + Water → sn-Glycero-3-phosphoethanolamine + proton + Hexadecenoate (n-C16:1) | cytosol | 3.1.1.5 | g.1456.peg.96 or g.1456.peg.2405 | -
Lysophospholipase L2 (2-acylglycerophosphoethanolamine, n-C18:0) | 2-Acyl-sn-glycero-3-phosphoethanolamine (n-C18:0) + Water → sn-Glycero-3-phosphoethanolamine + proton + octadecanoate (n-C18:0) | cytosol | 3.1.1.5 | g.1456.peg.96 or g.1456.peg.2405 | -
Lysophospholipase L2 (2-acylglycerophosphoethanolamine, n-C18:1) | 2-Acyl-sn-glycero-3-phosphoethanolamine (n-C18:1) + Water → sn-Glycero-3-phosphoethanolamine + proton + octadecenoate (n-C18:1) | cytosol | 3.1.1.5 | g.1456.peg.2405 or g.1456.peg.96 | -
Lysophospholipase L2 (2-acylglycerophosphoglycerol, n-C12:0) | 2-Acyl-sn-glycero-3-phosphoglycerol (n-C12:0) + Water → laurate + Glycerophosphoglycerol + proton | cytosol | 3.1.1.5 | g.1456.peg.2405 or g.1456.peg.96 | -
Lysophospholipase L2 (2-acylglycerophosphoglycerol, n-C14:0) | 2-Acyl-sn-glycero-3-phosphoglycerol (n-C14:0) + Water → Glycerophosphoglycerol + proton + tetradecanoate (n-C14:0) | cytosol | 3.1.1.5 | g.1456.peg.2405 or g.1456.peg.96 | -
Lysophospholipase L2 (2-acylglycerophosphoglycerol, n-C14:1) | 2-Acyl-sn-glycero-3-phosphoglycerol (n-C14:1) + Water → Glycerophosphoglycerol + proton + tetradecenoate (n-C14:1) | cytosol | 3.1.1.5 | g.1456.peg.96 or g.1456.peg.2405 | -
Lysophospholipase L2 (2-acylglycerophosphoglycerol, n-C16:0) | 2-Acyl-sn-glycero-3-phosphoglycerol (n-C16:0) + Water → Glycerophosphoglycerol + proton + Hexadecanoate (n-C16:0) | cytosol | 3.1.1.5 | g.1456.peg.96 or g.1456.peg.2405 | -
Lysophospholipase L2 (2-acylglycerophosphoglycerol, n-C16:1) | 2-Acyl-sn-glycero-3-phosphoglycerol (n-C16:1) + Water → Glycerophosphoglycerol + proton + Hexadecenoate (n-C16:1) | cytosol | 3.1.1.5 | g.1456.peg.96 or g.1456.peg.2405 | -
Lysophospholipase L2 (2-acylglycerophosphoglycerol, n-C18:0) | 2-Acyl-sn-glycero-3-phosphoglycerol (n-C18:0) + Water → Glycerophosphoglycerol + proton + octadecanoate (n-C18:0) | cytosol | 3.1.1.5 | g.1456.peg.96 or g.1456.peg.2405 | -
Lysophospholipase L2 (2-acylglycerophosphoglycerol, n-C18:1) | 2-Acyl-sn-glycero-3-phosphoglycerol (n-C18:1) + Water → Glycerophosphoglycerol + proton + octadecenoate (n-C18:1) | cytosol | 3.1.1.5 | g.1456.peg.2405 or g.1456.peg.96 | -
Phosphoethanolamine Cytidyltransferase | CTP + O-phosphonatoethanaminium(1-) + proton → CDP-ethanolamine(1-) + Diphosphate | cytosol | 2.7.7.14 | g.1456.peg.726 | -